Th1_Cell_SpecificModel (HelikarLab/COMO): Alanine and aspartate metabolism
Organism: Homo sapiens
4 reactions and 3 genes.

1. Asparagine Synthase (Glutamine-Hydrolysing) (ASNS1), EC 6.3.5.4
   L-Aspartate + ATP + L-Glutamine + H2O -> AMP + L-Asparagine + L-Glutamate + H+ + Diphosphate  (cytoplasm)
   Genes: ASNS

2. Aspartate Transaminase (ASPTA), EC 2.6.1.1
   2-Oxoglutarate + L-Aspartate <-> L-Glutamate + Oxaloacetate  (cytoplasm)
   Genes: GOT1

3. Aspartate N-Acetyltransferase, Mitochondrial (ASPNATm), EC 2.3.1.17
   Acetyl Coenzyme A + L-Aspartate -> N-Acetyl-L-Aspartate + CoA + H+  (mitochondrion)

4. Aspartate Transaminase (ASPTAm), EC 2.6.1.1
   2-Oxoglutarate + L-Aspartate <-> L-Glutamate + Oxaloacetate  (mitochondrion)
   Genes: GOT2